Lactobacillus ruminis strain DPC 6830 (Tjmoutinho/Lactobacillus): Pantothenate and CoA biosynthesis
Organism: Ligilactobacillus ruminis
10 reactions and 5 genes.
The model file names no subsystems; reactions are grouped by the subsystem or pathway that their identifiers have in BiGG, VMH, KEGG or MetaCyc, so a group may be only a fragment of its pathway.

reaction | equation | compartment | EC | gene rule | PMID
ATP:pantothenate 4'-phosphotransferase | ATP + PAN <=> ADP + H+ + 4-phosphopantothenate | cytosol | 2.7.1.33 | 1623_._11_._peg_._1221 or 1623_._11_._peg_._1221 | -
(R)-4'-Phosphopantothenate:L-cysteine ligase | CTP + L-Cysteine + 4-phosphopantothenate => PPi + CMP + 2 H+ + (R)-4'-Phosphopantothenoyl-L-cysteine | cytosol | 6.3.2.5 | 1623_._11_._peg_._784 | -
ATP:pantothenate 4'-phosphotransferase | ATP + N-Pantothenoylcysteine <=> ADP + H+ + (R)-4'-Phosphopantothenoyl-L-cysteine | cytosol | 2.7.1.33 | 1623_._11_._peg_._1221 | -
N-[(R)-4'-Phosphopantothenoyl]-L-cysteine carboxy-lyase | H+ + (R)-4'-Phosphopantothenoyl-L-cysteine => CO2 + Phosphopantetheine | cytosol | 4.1.1.36 | 1623_._11_._peg_._784 and 1623_._11_._peg_._784 | -
ATP:pantetheine-4'-phosphate adenylyltransferase | ATP + Phosphopantetheine <=> PPi + Dephospho-CoA | cytosol | 2.7.7.3 | 1623_._11_._peg_._746 | -
ATP:dephospho-CoA 3'-phosphotransferase | ATP + Dephospho-CoA => ADP + CoA + H+ | cytosol | 2.7.1.24 | 1623_._11_._peg_._624 | -
ATP:pantothenate 4'-phosphotransferase | ATP + Pantetheine <=> ADP + H+ + Phosphopantetheine | cytosol | 2.7.1.33, 2.7.1.34 | 1623_._11_._peg_._1221 | -
(R)-4'-Phosphopantothenate:L-cysteine ligase | ATP + L-Cysteine + 4-phosphopantothenate => PPi + AMP + 2 H+ + (R)-4'-Phosphopantothenoyl-L-cysteine | cytosol | 6.3.2.5, 6.3.2.51 | 1623_._11_._peg_._784 | -
5,10-Methylenetetrahydrofolate:3-methyl-2-oxobutanoate hydroxymethyltransferase | H2O + 3-Methyl-2-oxobutanoate + 5-10-Methylenetetrahydrofolate <=> Tetrahydrofolate + 2-Dehydropantoate | cytosol | 2.1.2.11 | 1623_._11_._peg_._1472 | -
CoA:apo-[acyl-carrier-protein] pantetheinephosphotransferase | CoA + apo-ACP => Adenosine 3-5-bisphosphate + ACP | cytosol | 2.7.8.-, 2.7.8.7 | - | -

Genes: 1623_._11_._peg_._784, 1623_._11_._peg_._624, 1623_._11_._peg_._746, 1623_._11_._peg_._1221, 1623_._11_._peg_._1472